Lactobacillus casei strain AMBR2 (Tjmoutinho/Lactobacillus): Glycolysis / Gluconeogenesis
Organism: Lacticaseibacillus casei
23 reactions and 35 genes.
The model file names no subsystems; reactions are grouped by the subsystem or pathway that their identifiers have in BiGG, VMH, KEGG or MetaCyc, so a group may be only a fragment of its pathway.

- ATP + Oxaloacetate => ADP + CO2 + Phosphoenolpyruvate in the cytosol. ATP:oxaloacetate carboxy-lyase (transphosphorylating;phosphoenolpyruvate-forming) (EC 4.1.1.49), encoded by 1582__SBML_DOTeSBML_DOT__peg_._793.
- Oxaloacetate + ITP <=> CO2 + Phosphoenolpyruvate + IDP in the cytosol. ITP:oxaloacetate carboxy-lyase (adding ITP; phosphoenolpyruvate-forming) (EC 4.1.1.32), encoded by 1582__SBML_DOTeSBML_DOT__peg_._982.
- ATP + Pyruvate <=> ADP + Phosphoenolpyruvate + H+ in the cytosol. ATP:pyruvate 2-O-phosphotransferase (EC 2.7.1.40), encoded by 1582__SBML_DOTeSBML_DOT__peg_._649.
- 2-Phospho-D-glycerate <=> H2O + Phosphoenolpyruvate in the cytosol. 2-phospho-D-glycerate hydro-lyase (phosphoenolpyruvate-forming) (EC 4.2.1.11), encoded by 1582__SBML_DOTeSBML_DOT__peg_._761.
- H2O + Salicin-6P => beta-D-Glucose 6-phosphate + Saligenin in the cytosol. Salicin 6-phosphate glucohydrolase (EC 3.2.1.86), encoded by (1582__SBML_DOTeSBML_DOT__peg_._1170 or 1582__SBML_DOTeSBML_DOT__peg_._1839 or 1582__SBML_DOTeSBML_DOT__peg_._2118 or 1582__SBML_DOTeSBML_DOT__peg_._2251 or 1582__SBML_DOTeSBML_DOT__peg_._390) or (1582__SBML_DOTeSBML_DOT__peg_._1170 or 1582__SBML_DOTeSBML_DOT__peg_._1839 or 1582__SBML_DOTeSBML_DOT__peg_._2118 or 1582__SBML_DOTeSBML_DOT__peg_._2251 or 1582__SBML_DOTeSBML_DOT__peg_._390).
- beta-D-Glucose 6-phosphate <=> D-fructose-6-phosphate in the cytosol. beta-D-Glucose 6-phosphate ketol-isomerase (EC 5.3.1.9), encoded by 1582__SBML_DOTeSBML_DOT__peg_._411.
- ATP + beta-D-Glucose <=> ADP + H+ + beta-D-Glucose 6-phosphate in the cytosol. ATP:beta-D-glucose 6-phosphotransferase (EC 2.7.1.1, 2.7.1.2), encoded by 1582__SBML_DOTeSBML_DOT__peg_._951.
- D-glucose-6-phosphate <=> beta-D-Glucose 6-phosphate in the cytosol. alpha-D-Glucose 6-phosphate ketol-isomerase (EC 5.1.3.15, 5.3.1.9), encoded by 1582__SBML_DOTeSBML_DOT__peg_._411.
- NAD + Phosphate + Glyceraldehyde3-phosphate <=> NADH + H+ + 1,3-Bisphospho-D-glycerate in the cytosol. D-Glyceraldehyde-3-phosphate:NAD+ oxidoreductase(phosphorylating) (EC 1.2.1.12, 1.2.1.59), encoded by 1582__SBML_DOTeSBML_DOT__peg_._764.
- ATP + 3-Phosphoglycerate <=> ADP + 1,3-Bisphospho-D-glycerate in the cytosol. ATP:3-phospho-D-glycerate 1-phosphotransferase (EC 2.7.2.3), encoded by 1582__SBML_DOTeSBML_DOT__peg_._763.
- H+ + 1,3-Bisphospho-D-glycerate <=> DPG in the cytosol. 3-phospho-D-glycerate 1,2-phosphomutase (EC 5.4.2.1, 5.4.2.4), encoded by 1582__SBML_DOTeSBML_DOT__peg_._776.
- Oxaloacetate + GTP => CO2 + GDP + Phosphoenolpyruvate in the cytosol. GTP:oxaloacetate carboxy-lyase (adding GTP;phosphoenolpyruvate-forming) (EC 4.1.1.32), encoded by 1582__SBML_DOTeSBML_DOT__peg_._982.
- NAD + L-Lactate <=> NADH + Pyruvate + H+ in the cytosol. (S)-Lactate:NAD+ oxidoreductase (EC 1.1.1.27), encoded by (1582__SBML_DOTeSBML_DOT__peg_._1095 or 1582__SBML_DOTeSBML_DOT__peg_._1143 or 1582__SBML_DOTeSBML_DOT__peg_._2159 or 1582__SBML_DOTeSBML_DOT__peg_._602) or (1582__SBML_DOTeSBML_DOT__peg_._1095 or 1582__SBML_DOTeSBML_DOT__peg_._1143 or 1582__SBML_DOTeSBML_DOT__peg_._2159 or 1582__SBML_DOTeSBML_DOT__peg_._602).
- Pyruvate + TPP + H+ => CO2 + 2-Hydroxyethyl-ThPP in the cytosol. pyruvate:thiamin diphosphate acetaldehydetransferase (decarboxylating) (EC 1.2.4.1, 2.2.1.6, 4.1.1.1), encoded by 1582__SBML_DOTeSBML_DOT__peg_._115 or (1582__SBML_DOTeSBML_DOT__peg_._598 and 1582__SBML_DOTeSBML_DOT__peg_._599).
- Lipoamide + 2-Hydroxyethyl-ThPP <=> TPP + S-Acetyldihydrolipoamide in the cytosol. 2-(alpha-Hydroxyethyl)thiamine diphosphate:lipoamide (EC 1.2.4.1), encoded by 1582__SBML_DOTeSBML_DOT__peg_._598 and 1582__SBML_DOTeSBML_DOT__peg_._599.
- Acetyl-CoA + Dihydrolipoamide <=> CoA + S-Acetyldihydrolipoamide in the cytosol. acetyl-CoA:enzyme N6-(dihydrolipoyl)lysine S-acetyltransferase (EC 2.3.1.12), encoded by 1582__SBML_DOTeSBML_DOT__peg_._600.
- Glyceraldehyde3-phosphate <=> Glycerone-phosphate in the cytosol. D-glyceraldehyde-3-phosphate aldose-ketose-isomerase (EC 5.3.1.1), encoded by 1582__SBML_DOTeSBML_DOT__peg_._1260 or 1582__SBML_DOTeSBML_DOT__peg_._762.
- 2 H+ + 2 Glucose-1-phosphate <=> D-Glucose + alpha-D-glucose-1,6-biphosphate in the cytosol. D-Glucose-1-phosphate:D-glucose-1-phosphate 6-phosphotransferase (EC 2.7.1.41), encoded by 1582__SBML_DOTeSBML_DOT__peg_._1472 or 1582__SBML_DOTeSBML_DOT__peg_._2406.
- D-Glucose <=> beta-D-Glucose in the cytosol. D-glucose 1-epimerase (EC 5.1.3.3), encoded by 1582__SBML_DOTeSBML_DOT__peg_._1184 or 1582__SBML_DOTeSBML_DOT__peg_._823.
- H2O + Arbutin-6P => Quinol + beta-D-Glucose 6-phosphate in the cytosol. Arbutin 6-phosphate glucohydrolase (EC 3.2.1.86), encoded by (1582__SBML_DOTeSBML_DOT__peg_._1170 or 1582__SBML_DOTeSBML_DOT__peg_._1839 or 1582__SBML_DOTeSBML_DOT__peg_._2118 or 1582__SBML_DOTeSBML_DOT__peg_._2251 or 1582__SBML_DOTeSBML_DOT__peg_._390) or (1582__SBML_DOTeSBML_DOT__peg_._1170 or 1582__SBML_DOTeSBML_DOT__peg_._1839 or 1582__SBML_DOTeSBML_DOT__peg_._2118 or 1582__SBML_DOTeSBML_DOT__peg_._2251 or 1582__SBML_DOTeSBML_DOT__peg_._390).
- 2-Phospho-D-glycerate <=> 3-Phosphoglycerate in the cytosol. 2-Phospho-D-glycerate 2,3-phosphomutase (EC 5.4.2.1, 5.4.2.11, 5.4.2.12), encoded by 1582__SBML_DOTeSBML_DOT__peg_._1898 or 1582__SBML_DOTeSBML_DOT__peg_._2538.
- NAD + Ethanol <=> NADH + H+ + Acetaldehyde in the cytosol. Ethanol:NAD+ oxidoreductase (EC 1.1.1.1, 1.1.1.71), encoded by (1582__SBML_DOTeSBML_DOT__peg_._2270 or 1582__SBML_DOTeSBML_DOT__peg_._2271 or 1582__SBML_DOTeSBML_DOT__peg_._2813) or (1582__SBML_DOTeSBML_DOT__peg_._2270 or 1582__SBML_DOTeSBML_DOT__peg_._2271 or 1582__SBML_DOTeSBML_DOT__peg_._2813).
- Glucose-1-phosphate <=> D-glucose-6-phosphate in the cytosol. alpha-D-Glucose 1-phosphate 1,6-phosphomutase (EC 5.4.2.2, 5.4.2.5), encoded by 1582__SBML_DOTeSBML_DOT__peg_._1592 or 1582__SBML_DOTeSBML_DOT__peg_._752.

Genes: 1582__SBML_DOTeSBML_DOT__peg_._793, 1582__SBML_DOTeSBML_DOT__peg_._598, 1582__SBML_DOTeSBML_DOT__peg_._599, 1582__SBML_DOTeSBML_DOT__peg_._982, 1582__SBML_DOTeSBML_DOT__peg_._649, 1582__SBML_DOTeSBML_DOT__peg_._1170, 1582__SBML_DOTeSBML_DOT__peg_._1839, 1582__SBML_DOTeSBML_DOT__peg_._2118, 1582__SBML_DOTeSBML_DOT__peg_._2251, 1582__SBML_DOTeSBML_DOT__peg_._390, 1582__SBML_DOTeSBML_DOT__peg_._764, 1582__SBML_DOTeSBML_DOT__peg_._411, 1582__SBML_DOTeSBML_DOT__peg_._1095, 1582__SBML_DOTeSBML_DOT__peg_._1143, 1582__SBML_DOTeSBML_DOT__peg_._2159, 1582__SBML_DOTeSBML_DOT__peg_._602, 1582__SBML_DOTeSBML_DOT__peg_._1260, 1582__SBML_DOTeSBML_DOT__peg_._762, 1582__SBML_DOTeSBML_DOT__peg_._600, 1582__SBML_DOTeSBML_DOT__peg_._951, 1582__SBML_DOTeSBML_DOT__peg_._1472, 1582__SBML_DOTeSBML_DOT__peg_._2406, 1582__SBML_DOTeSBML_DOT__peg_._763, 1582__SBML_DOTeSBML_DOT__peg_._1898, 1582__SBML_DOTeSBML_DOT__peg_._2538, 1582__SBML_DOTeSBML_DOT__peg_._2270, 1582__SBML_DOTeSBML_DOT__peg_._2271, 1582__SBML_DOTeSBML_DOT__peg_._2813, 1582__SBML_DOTeSBML_DOT__peg_._115, 1582__SBML_DOTeSBML_DOT__peg_._761, 1582__SBML_DOTeSBML_DOT__peg_._776, 1582__SBML_DOTeSBML_DOT__peg_._1592, 1582__SBML_DOTeSBML_DOT__peg_._752, 1582__SBML_DOTeSBML_DOT__peg_._1184, 1582__SBML_DOTeSBML_DOT__peg_._823